Phosphatidylethanolamine Biosynthesis PE(20:5(5Z,8Z,11Z,14Z,17Z)/20:3(8Z,11Z,14Z)) (PW152391)

Organism: Bos taurus
Category: Metabolic
Propagated by homology from PW016494

Description:
Phosphatidylethanolamines (PE) are a class of phospholipids that incorporate a phosphoric acid headgroup into a diacylglycerol backbone. They are the second most abundant phospholipid in eukaryotic cell membranes, and contrary to phosphatidylcholine, it is concentrated with phosphatidylserine in the cell membrane's inner leaflet. In Homo sapiens, there exist two phosphatidylethanolamine biosynthesis pathways. In the visualization, all enzymes that are dark green in colour are membrane-localized. The first pathway synthesizes phosphatidylethanolamine from ethanolamine via the Kennedy pathway. First, the cytosol-localized enzyme choline/ethanolamine kinase catalyzes the conversion of choline into phosphocholine. Second, choline-phosphate cytidylyltransferase, localized to the endoplasmic reticulum membrane, catalyzes the conversion of phosphocholine to CDP-choline. Last, choline/ethanolaminephosphotransferase catalyzes phosphatidylcholine biosynthesis from CDP-choline. It requires either magnesium or manganese ions as cofactors. Phosphatidylethanolamine is also synthesized from phosphatidylserine at the mitochondrial inner membrane by phosphatidylserine decarboxylase. Phosphatidylserine, itself, is synthesized using a base-exchange reaction with phosphatidylcholine. This reaction is catalyzed by phosphatidylserine synthase which is located in the endoplasmic reticulum membrane.

Proteins:
Ethanolamine-phosphate cytidylyltransferase (PCYT2, Q5EA75)

Metabolites:
Adenosine diphosphate; Adenosine triphosphate; Carbon dioxide; CDP-ethanolamine; Choline; Cytidine monophosphate; Cytidine triphosphate; DG(20:5(5Z,8Z,11Z,14Z,17Z)/20:3(8Z,11Z,14Z)/0:0); Ethanolamine; Hydrogen Ion; L-Serine; O-Phosphoethanolamine; PC(20:5(5Z,8Z,11Z,14Z,17Z)/20:3(8Z,11Z,14Z)); PE(20:5(5Z,8Z,11Z,14Z,17Z)/20:3(8Z,11Z,14Z)); Phosphatidylcholine; PS(20:5(5Z,8Z,11Z,14Z,17Z)/20:3(8Z,11Z,14Z)); Pyrophosphate

Reactions among these elements:
1. Ethanolamine + Adenosine triphosphate => O-Phosphoethanolamine + Adenosine diphosphate + Hydrogen Ion; enzyme: Choline/ethanolamine kinase
2. Cytidine triphosphate + O-Phosphoethanolamine => Pyrophosphate + CDP-ethanolamine; enzyme: Ethanolamine-phosphate cytidylyltransferase (PCYT2)
3. CDP-ethanolamine + DG(20:5(5Z,8Z,11Z,14Z,17Z)/20:3(8Z,11Z,14Z)/0:0) => Cytidine monophosphate + PE(20:5(5Z,8Z,11Z,14Z,17Z)/20:3(8Z,11Z,14Z)); enzyme: Choline/ethanolaminephosphotransferase
4. PC(20:5(5Z,8Z,11Z,14Z,17Z)/20:3(8Z,11Z,14Z)) + L-Serine => Choline + PS(20:5(5Z,8Z,11Z,14Z,17Z)/20:3(8Z,11Z,14Z)); enzyme: Phosphatidylserine synthase
5. PS(20:5(5Z,8Z,11Z,14Z,17Z)/20:3(8Z,11Z,14Z)) => PE(20:5(5Z,8Z,11Z,14Z,17Z)/20:3(8Z,11Z,14Z)) + Carbon dioxide; enzyme: Phosphatidylserine decarboxylase